One subsystem of Path2Models BMID000000142716, a genome-scale metabolic model of Helicobacter pylori Puno120: 15 reactions and 12 genes.
The model assigns no subsystems; reactions are grouped by the KEGG pathway of their KEGG reaction, so a group may be only a fragment of its pathway. Arrows are two-way because the pipeline did not curate directions.

1. isocitrate hydro-lyase (cis-aconitate-forming), EC 4.2.1.3
   H2O + cis-aconitate(3-) ⇌ isocitrate(3-)  (intracellular)
   Genes: HPPN120_03855
   KEGG R01900

2. citrate hydro-lyase (cis-aconitate-forming), EC 4.2.1.3, 4.2.1.4
   H2O + cis-aconitate(3-) ⇌ citrate  (intracellular)
   Genes: HPPN120_03855
   KEGG R01325

3. acetyl-CoA:oxaloacetate C-acetyltransferase (thioester-hydrolysing), EC 2.3.3.1, 2.3.3.3, 4.1.3.7
   H2O + acetyl-CoA(4-) + oxaloacetate ⇌ H(+) + CoA + citrate  (intracellular)
   Genes: HPPN120_00125
   KEGG R00351

4. Acetyl-CoA:acetyl-CoA C-acetyltransferase, EC 2.3.1.16, 2.3.1.9
   CoA + acetoacetyl-CoA(4-) ⇌ 2 acetyl-CoA(4-)  (intracellular)
   Genes: HPPN120_03270
   KEGG R00238

5. L-Glutamate:ammonia ligase (ADP-forming), EC 6.3.1.2
   H(+) + L-glutamine zwitterion + ADP + phosphate ⇌ NH4(+) + ATP + L-glutamate  (intracellular)
   Genes: HPPN120_02480
   KEGG R00253

6. Formamide amidohydrolase, EC 3.5.1.49
   formamide + H2O ⇌ NH4(+) + formate  (intracellular)
   Genes: HPPN120_06065
   KEGG R00524

7. 10-Formyltetrahydrofolate amidohydrolase, EC 3.5.1.10
   H2O + 10-formyltetrahydrofolate(2-) ⇌ H(+) + formate + (6S)-5,6,7,8-tetrahydrofolate  (intracellular)
   Genes: HPPN120_06990
   KEGG R00944

8. 5,10-Methylenetetrahydrofolate:glycine hydroxymethyltransferase, EC 2.1.2.1
   (6R)-5,10-methylenetetrahydrofolate + H2O + glycine ⇌ L-serine + (6S)-5,6,7,8-tetrahydrofolate  (intracellular)
   Genes: HPPN120_00935
   KEGG R00945

9. L-Serine:glyoxylate aminotransferase, EC 2.6.1.45
   L-serine + glyoxylate ⇌ glycine + 3-hydroxypyruvate  (intracellular)
   Genes: HPPN120_00935
   KEGG R00588

10. 4-hydroxy-2-oxoglutarate glyoxylate-lyase (pyruvate-forming), EC 4.1.1.3, 4.1.2.14, 4.1.3.16
   pyruvate + glyoxylate ⇌ 4-hydroxy-2-oxoglutarate(2-)  (intracellular)
   Genes: HPPN120_05325
   KEGG R00470

11. Glycolate:oxygen 2-oxidoreductase, EC 1.1.3.-, 1.1.3.15
   hydrogen peroxide + glyoxylate ⇌ glycolate + dioxygen  (intracellular)
   Genes: HPPN120_02460 or HPPN120_03375
   KEGG R00475

12. glycolate:NADP+ oxidoreductase, EC 1.1.1.26, 1.1.1.79
   H(+) + NADPH + glyoxylate ⇌ glycolate + NADP(+)  (intracellular)
   Genes: HPPN120_02460 or HPPN120_03375
   KEGG R00465

13. Glycolate:NAD+ oxidoreductase, EC 1.1.1.26, 1.1.1.29, 1.1.1.79
   H(+) + NADH(2-) + glyoxylate ⇌ glycolate + NAD(+)  (intracellular)
   Genes: HPPN120_02460 or HPPN120_03375
   KEGG R00717

14. glycolate:acceptor 2-oxidoreductase, EC 1.1.99.14
   AH2 + glyoxylate ⇌ glycolate + an oxidized electron acceptor  (intracellular)
   Genes: HPPN120_02460 or HPPN120_03375
   KEGG R00476

15. hydrogen-peroxide:hydrogen-peroxide oxidoreductase, EC 1.11.1.21, 1.11.1.6
   2 H2O + dioxygen ⇌ 2 hydrogen peroxide  (intracellular)
   Genes: HPPN120_02345 or HPPN120_04325
   KEGG R00009

Genes: HPPN120_03855, HPPN120_00125, HPPN120_03270, HPPN120_02480, HPPN120_00935, HPPN120_05325, HPPN120_06065, HPPN120_06990, HPPN120_02460, HPPN120_03375, HPPN120_02345, HPPN120_04325

Subsystem: Glyoxylate and dicarboxylate metabolism